Path2Models BMID000000140217: Carbon fixation pathways in prokaryotes
Organism: Janthinobacterium sp. (strain Marseille)
30 reactions and 64 genes.
The model assigns no subsystems; reactions are grouped by the KEGG pathway of their KEGG reaction, so a group may be only a fragment of its pathway. Arrows are two-way because the pipeline did not curate directions.

reaction | equation | compartment | EC | gene rule | PMID
MNXR4958_i: Succinate:CoA ligase (ADP-forming) | ADP + phosphate + succinyl-CoA(5-) ⇌ CoA + succinate(2-) + ATP | intracellular | 6.2.1.4, 6.2.1.5 | mma_0390 or mma_0391 | -
MNXR55430_i: Succinate:(acceptor) oxidoreductase | H(+) + succinate(2-) + FAD ⇌ H(+) + FADH2 + fumarate(2-) | intracellular | 1.3.5.1, 1.3.99.1 | mma_1506 or mma_1507 or mma_1508 or mma_1509 | -
MNXR2338_i: (S)-malate hydro-lyase (fumarate-forming) | H2O + fumarate(2-) ⇌ (S)-malate | intracellular | 4.2.1.2 | mma_0880 or mma_2613 or MetaCyc_GJ8U_898_MONOMER or MetaCyc_GJ8U_2657_MONOMER | -
MNXR3464_i: (S)-malate:NAD+ oxidoreductase | H(+) + NADH(2-) + oxaloacetate ⇌ NAD(+) + (S)-malate | intracellular | 1.1.1.299, 1.1.1.37, 1.1.1.38 | mma_1504 or MetaCyc_GJ8U_1538_MONOMER | -
MNXR14596_i: succinyl-CoA:malate CoA-transferase | succinyl-CoA(5-) + (S)-malate ⇌ (S)-malyl-CoA + succinate(2-) | intracellular | 2.8.3.- | mma_0390 or mma_0391 | -
MNXR7109_i: (3S)-3-carboxy-3-hydroxypropanoyl-CoA glyoxylate-lyase (acetyl-CoA-forming) | acetyl-CoA(4-) + glyoxylate ⇌ (S)-malyl-CoA | intracellular | 4.1.3.24 | MetaCyc_GJ8U_1537_MONOMER | -
MNXR2899_i: (S)-3-Hydroxybutanoyl-CoA:NAD+ oxidoreductase | H(+) + NADH(2-) + acetoacetyl-CoA(4-) ⇌ (S)-3-hydroxybutanoyl-CoA(4-) + NAD(+) | intracellular | 1.1.1.157, 1.1.1.211, 1.1.1.35 | mma_3090 | -
MNXR1863_i: (S)-3-Hydroxybutanoyl-CoA hydro-lyase | H2O + crotonoyl-CoA(4-) ⇌ (S)-3-hydroxybutanoyl-CoA(4-) | intracellular | 4.2.1.-, 4.2.1.116, 4.2.1.17, 4.2.1.55 | mma_0240 | -
MNXR3644_i: 5-methyltetrahydrofolate:NAD+ oxidoreductase | H(+) + NADH(2-) + (6R)-5,10-methylenetetrahydrofolate ⇌ 5-methyltetrahydrofolate(2-) + NAD(+) | intracellular | 1.5.1.20 | mma_3194 or MetaCyc_GJ8U_3240_MONOMER | -
MNXR30609_i: isocitrate hydro-lyase (cis-aconitate-forming) | H2O + cis-aconitate(3-) ⇌ isocitrate(3-) | intracellular | 4.2.1.3 | mma_1501 | -
MNXR31729_i: Isocitrate:NADP+ oxidoreductase (decarboxylating) | CO(2) + 2-oxoglutarate + NADPH ⇌ NADP(+) + isocitrate(3-) | intracellular | 1.1.1.42 | mma_3692 or mma_3499 | -
MNXR8993_i: 3-hydroxypropionate:NADP+ oxidoreductase | H(+) + 3-oxopropanoate + NADPH ⇌ NADP(+) + 3-hydroxypropanoate | intracellular | 1.1.1.-, 1.1.1.298 | mma_0715 | -
MNXR8994_i: 3-oxopropanoate:NADP+ oxidoreductase (CoA-malonylating) | H(+) + malonyl-CoA(5-) + NADPH ⇌ CoA + 3-oxopropanoate + NADP(+) | intracellular | 1.2.1.-, 1.2.1.18, 1.2.1.75 | mma_3642 | -
MNXR3642_i: 5,10-methylenetetrahydrofolate:NADP+ oxidoreductase | (6R)-5,10-methylenetetrahydrofolate + NADP(+) ⇌ (6R)-5,10-methenyltetrahydrofolate + NADPH | intracellular | 1.5.1.5 | mma_0672 or MetaCyc_GJ8U_689_MONOMER | -
MNXR3641_i: 5,10-Methenyltetrahydrofolate 5-hydrolase (decyclizing) | H2O + (6R)-5,10-methenyltetrahydrofolate ⇌ H(+) + 10-formyltetrahydrofolate(2-) | intracellular | 3.5.4.9, 6.3.4.3 | mma_0672 or MetaCyc_GJ8U_689_MONOMER | -
MNXR2319_i: Formate:tetrahydrofolate ligase (ADP-forming) | ATP + formate + (6S)-5,6,7,8-tetrahydrofolate ⇌ 10-formyltetrahydrofolate(2-) + ADP + phosphate | intracellular | 3.5.4.9, 6.3.4.3 | mma_0308 or mma_1994 or mma_2570 | -
MNXR6148_i: formate:NADP+ oxidoreductase | formate + NADP(+) ⇌ CO(2) + NADPH | intracellular | 1.2.1.2, 1.2.1.43 | mma_0403 or mma_1967 or mma_1969 or mma_1970 or mma_3650 or mma_3652 or mma_3653 or mma_3654 or mma_3661 | -
MNXR4381_i: phosphate:oxaloacetate carboxy-lyase (adding phosphate;phosphoenolpyruvate-forming) | H(+) + oxaloacetate + phosphate ⇌ CO(2) + H2O + phosphoenolpyruvate | intracellular | 4.1.1.31 | mma_1141 | -
MNXR8397_i: carbon-monoxide,water:ferredoxin oxidoreductase | CO(2) + reduced ferredoxin ⇌ oxidized ferredoxin + H2O + carbon monoxide(1+) | intracellular | 1.2.7.4 | mma_0774 or mma_0775 or mma_0776 | -
MNXR56605_i: pyruvate:ferredoxin 2-oxidoreductase (CoA-acetylating) | H(+) + CO(2) + reduced ferredoxin + acetyl-CoA(4-) ⇌ CoA + oxidized ferredoxin + pyruvate | intracellular | 1.2.7.-, 1.2.7.1 | mma_0673 or mma_0674 or mma_0676 or mma_1514 or mma_1883 or mma_3575 | -
MNXR3972_i: 2-oxoglutarate:ferredoxin oxidoreductase (decarboxylating) | 2 H(+) + CO(2) + 2 reduced ferredoxin + succinyl-CoA(5-) ⇌ CoA + 2 oxidized ferredoxin + 2-oxoglutarate | intracellular | 1.2.7.3 | mma_0676 or mma_1512 or mma_1513 or mma_1514 or mma_3575 | -
MNXR4414_i: ATP:pyruvate,water phosphotransferase | H2O + pyruvate + ATP ⇌ 2 H(+) + AMP + phosphoenolpyruvate + phosphate | intracellular | 2.7.9.2 | mma_2041 or mma_0383 or MetaCyc_GJ8U_2078_MONOMER | -
MNXR443_i: citrate hydro-lyase (cis-aconitate-forming) | H2O + cis-aconitate(3-) ⇌ citrate | intracellular | 4.2.1.3, 4.2.1.4 | mma_1501 or MetaCyc_GJ8U_1535_MONOMER | -
MNXR389_i: acetyl-CoA:oxaloacetate C-acetyltransferase [(pro-S)-carboxymethyl-forming, ADP-phosphorylating] | CoA + citrate + ATP ⇌ acetyl-CoA(4-) + oxaloacetate + ADP + phosphate | intracellular | 2.3.3.8, 4.1.3.6 | mma_1511 or mma_1503 | -
MNXR453_i: Acetate:CoA ligase (AMP-forming) | diphosphate(3-) + AMP + acetyl-CoA(4-) ⇌ CoA + acetate + ATP | intracellular | 6.2.1.1 | mma_0882 or MetaCyc_GJ8U_900_MONOMER | -
MNXR390_i: ATP:acetate phosphotransferase | acetyl phosphate(2-) + ADP ⇌ acetate + ATP | intracellular | 2.7.2.1, 2.7.2.15 | MetaCyc_GJ8U_2031_MONOMER | -
MNXR341_i: Acetyl-CoA:acetyl-CoA C-acetyltransferase | CoA + acetoacetyl-CoA(4-) ⇌ 2 acetyl-CoA(4-) | intracellular | 2.3.1.16, 2.3.1.9 | mma_0555 | -
MNXR358_i: Acetyl-CoA:carbon-dioxide ligase (ADP-forming) | H(+) + malonyl-CoA(5-) + ADP + phosphate ⇌ acetyl-CoA(4-) + ATP + bicarbonate | intracellular | 6.4.1.2 | mma_2106 or mma_2162 or mma_2971 or mma_2972 | -
MNXR4502_i: acetyl-CoA:phosphate acetyltransferase | CoA + acetyl phosphate(2-) ⇌ acetyl-CoA(4-) + phosphate | intracellular | 2.3.1.8 | MetaCyc_GJ8U_627_MONOMER | -
MNXR4458_i: 3-Hydroxypropionyl-CoA hydro-lyase | H2O + acryloyl-CoA(4-) ⇌ 3-hydroxypropanoyl-CoA(4-) | intracellular | 4.2.1.116, 4.2.1.17 | mma_0240 or MetaCyc_GJ8U_241_MONOMER | -

Genes: mma_0882, MetaCyc_GJ8U_900_MONOMER, mma_0390, mma_0391, mma_0880, mma_2613, MetaCyc_GJ8U_898_MONOMER, MetaCyc_GJ8U_2657_MONOMER, mma_1501, MetaCyc_GJ8U_1535_MONOMER, mma_1504, MetaCyc_GJ8U_1538_MONOMER, mma_3090, mma_0240, mma_0555, mma_0715, MetaCyc_GJ8U_241_MONOMER, mma_3692, mma_3499, mma_1141, mma_2041, mma_0383, MetaCyc_GJ8U_2078_MONOMER, mma_2106, mma_2162, mma_2971, mma_2972, mma_3642, mma_1506, mma_1507, mma_1508, mma_1509, mma_3194, MetaCyc_GJ8U_3240_MONOMER, mma_0672, MetaCyc_GJ8U_689_MONOMER, mma_0774, mma_0775, mma_0776, mma_0308, mma_1994, mma_2570, mma_0673, mma_0674, mma_0676, mma_1514, mma_1883, mma_3575, mma_1511, mma_1503, mma_1512, mma_1513, mma_0403, mma_1967, mma_1969, mma_1970, mma_3650, mma_3652, mma_3653, mma_3654, mma_3661, MetaCyc_GJ8U_2031_MONOMER, MetaCyc_GJ8U_627_MONOMER, MetaCyc_GJ8U_1537_MONOMER